Starch metabolism in Chlamydomonas reinhardtii
Subsystem of iCre1355_auto (FarukEfe/McMasterU-iGEM-2025-Modelling), a genome-scale metabolic model of Chlamydomonas reinhardtii. It holds 6 reactions and 30 genes.

1. glucose-1-phosphate adenylyltransferase (chloroplast), EC 2.7.7.27
   ATP + D-Glucose 1-phosphate → ADPglucose + Diphosphate  (chloroplast)
   Genes: (Cre13.g567950.t1.2 or Cre07.g331300.t1.2 or Cre16.g683450.t1.2) and Cre03.g188250.t1.2

2. starch synthase (300 glc units) (chloroplast)
   300 ADPglucose + H2O → 300 ADP + 300 H+ + starch n=300 repeat units (80 repeat units amylose, 220 repeat units amylopectin, corresponds to maize starch)  (chloroplast)
   Genes: (Cre06.g289850.t1.1 or Cre06.g270100.t1.1 or Cre10.g444700.t1.1) and (Cre12.g521700.t1.2 or Cre03.g185250.t1.2 or Cre16.g665800.t1.2 or Cre16.g663850.t1.1 or Cre06.g282000.t1.1 or Cre06.g282000.t2.1 or Cre13.g579598.t1.1 or Cre13.g579598.t2.1 or Cre13.g579582.t1.1 or Cre04.g215150.t1.2 or Cre04.g215150.t2.1)

3. degradation of starch300 by phosphorylase, amylase, dextrinase, maltase (chloroplast), 1:5 glc-A:g1p (dark-dep rxn)
   49 H2O + 250 Phosphate + starch n=300 repeat units (80 repeat units amylose, 220 repeat units amylopectin, corresponds to maize starch) → 250 D-Glucose 1-phosphate + 50 alpha-D-glucose  (chloroplast)
   Genes: Cre03.g194700.t1.1 and (Cre07.g336950.t1.1 or Cre12.g552200.t1.2) and (Cre11.g476650.t1.1 or Cre03.g207713.t1.1) and (Cre08.g385500.t1.2 or Cre08.g385500.t2.1 or Cre08.g362450.t1.2 or Cre08.g384750.t1.1) and (Cre06.g307150.t1.1 or Cre06.g270350.t1.1 or Cre01.g044100.t1.2) Closed in the default model.

4. degradation of starch300 by phosphorylase, amylase, dextrinase, maltase (chloroplast), 1:5 glc-B:g1p (dark-dep rxn)
   49 H2O + 250 Phosphate + starch n=300 repeat units (80 repeat units amylose, 220 repeat units amylopectin, corresponds to maize starch) → 250 D-Glucose 1-phosphate + 50 beta-D-glucose  (chloroplast)
   Genes: Cre03.g194700.t1.1 and (Cre07.g336950.t1.1 or Cre12.g552200.t1.2) and (Cre11.g476650.t1.1 or Cre03.g207713.t1.1) and (Cre08.g385500.t1.2 or Cre08.g385500.t2.1 or Cre08.g362450.t1.2 or Cre08.g384750.t1.1) and (Cre06.g307150.t1.1 or Cre06.g270350.t1.1 or Cre01.g044100.t1.2) Closed in the default model.

5. degradation of starch300 by phosphorylase, amylase, dextrinase, maltase (chloroplast), 1:3 glc-A:g1p (light-dep rxn)
   74 H2O + 225 Phosphate + starch n=300 repeat units (80 repeat units amylose, 220 repeat units amylopectin, corresponds to maize starch) → 225 D-Glucose 1-phosphate + 75 alpha-D-glucose  (chloroplast)
   Genes: Cre03.g194700.t1.1 and (Cre07.g336950.t1.1 or Cre12.g552200.t1.2) and (Cre11.g476650.t1.1 or Cre03.g207713.t1.1) and (Cre08.g385500.t1.2 or Cre08.g385500.t2.1 or Cre08.g362450.t1.2 or Cre08.g384750.t1.1) and (Cre06.g307150.t1.1 or Cre06.g270350.t1.1 or Cre01.g044100.t1.2)

6. degradation of starch300 by phosphorylase, amylase, dextrinase, maltase (chloroplast), 1:3 glc-B:g1p (light-dep rxn)
   74 H2O + 225 Phosphate + starch n=300 repeat units (80 repeat units amylose, 220 repeat units amylopectin, corresponds to maize starch) → 225 D-Glucose 1-phosphate + 75 beta-D-glucose  (chloroplast)
   Genes: Cre03.g194700.t1.1 and (Cre07.g336950.t1.1 or Cre12.g552200.t1.2) and (Cre11.g476650.t1.1 or Cre03.g207713.t1.1) and (Cre08.g385500.t1.2 or Cre08.g385500.t2.1 or Cre08.g362450.t1.2 or Cre08.g384750.t1.1) and (Cre06.g307150.t1.1 or Cre06.g270350.t1.1 or Cre01.g044100.t1.2)